One subsystem of Path2Models BMID000000142593, a genome-scale metabolic model of Brucella melitensis NI: 22 reactions and 27 genes.
The model assigns no subsystems; reactions are grouped by the KEGG pathway of their KEGG reaction, so a group may be only a fragment of its pathway. Arrows are two-way because the pipeline did not curate directions.

1. 10-Formyltetrahydrofolate:L-methionyl-tRNA N-formyltransferase, EC 2.1.2.9
   (6S)-5,6,7,8-tetrahydrofolate + N-formylmethionyl-tRNA(fMet) <-> 10-formyltetrahydrofolate(2-) + Met-tRNA(Met)  (intracellular)
   Genes: BMNI_II0975

2. L-Methionine:tRNAMet ligase (AMP-forming), EC 6.1.1.10
   H(+) + diphosphate(3-) + AMP + Met-tRNA(Met) <-> ATP + L-methionine zwitterion + tRNA(Met)  (intracellular)
   Genes: BMNI_I0973

3. L-Cysteine:tRNA(Cys) ligase (AMP-forming), EC 6.1.1.16
   H(+) + ATP + L-cysteine zwitterion + tRNA(Cys) <-> diphosphate(3-) + AMP + L-cysteinyl-tRNA(Cys)  (intracellular)
   Genes: BMNI_I0675

4. L-glutamate:tRNA(Glu) ligase (AMP-forming), EC 6.1.1.17, 6.1.1.24
   ATP + L-glutamate + tRNA(Glu) <-> diphosphate(3-) + AMP + L-glutamyl-tRNA(Glu)  (intracellular)
   Genes: BMNI_I0992 or BMNI_I1117

5. Glu-tRNA(Gln):L-glutamine amido-ligase(ADP-forming), EC 6.3.5.7
   H2O + ATP + L-glutamine zwitterion + L-glutamyl-tRNA(Glu) <-> 2 H(+) + ADP + L-glutamate + Gln-tRNA(Gln) + phosphate  (intracellular)
   Genes: BMNI_I0583 or BMNI_I0887 or BMNI_II0559 or BMNI_II0560 or BMNI_II0951

6. Asp-tRNA(Asn):L-glutamine amido-ligase (ADP-forming), EC 6.3.5.6
   H2O + ATP + L-glutamine zwitterion + L-aspartyl-tRNA(Asn) <-> 2 H(+) + ADP + L-glutamate + Asn-tRNA(Asn) + phosphate  (intracellular)
   Genes: BMNI_I0583 or BMNI_I0887 or BMNI_II0559 or BMNI_II0560 or BMNI_II0951

7. L-Isoleucine:tRNA(Ile) ligase (AMP-forming), EC 6.1.1.5
   H(+) + diphosphate(3-) + AMP + L-isoleucyl-tRNA(Ile) <-> L-isoleucine zwitterion + ATP + tRNA(Ile)  (intracellular)
   Genes: BMNI_II0192

8. L-Histidine:tRNA(His) ligase (AMP-forming), EC 6.1.1.21
   H(+) + diphosphate(3-) + AMP + L-histidyl-tRNA(His) <-> L-histidine zwitterion + ATP + tRNA(His)  (intracellular)
   Genes: BMNI_II0180

9. L-Phenylalanine:tRNA(Ala) ligase (AMP-forming), EC 6.1.1.20
   H(+) + diphosphate(3-) + AMP + L-phenylalanyl-tRNA(Phe) <-> ATP + tRNA(Phe) + L-phenylalanine  (intracellular)
   Genes: BMNI_I2022 or BMNI_I2023

10. L-Arginine:tRNA(Arg) ligase (AMP-forming), EC 6.1.1.19
   2 H(+) + diphosphate(3-) + AMP + Arg-tRNA(Arg) <-> ATP + L-argininium(1+) + tRNA(Arg)  (intracellular)
   Genes: BMNI_I0863

11. glycine:tRNA(Gly) ligase (AMP-forming), EC 6.1.1.14
   H(+) + diphosphate(3-) + AMP + glycyl-tRNA(Gly) <-> glycine + ATP + tRNA(Gly)  (intracellular)
   Genes: BMNI_I0419 or BMNI_I0420

12. L-Aspartate:tRNA(Asp) ligase (AMP-forming), EC 6.1.1.12, 6.1.1.23
   ATP + L-aspartate(1-) + tRNA(Asp) <-> diphosphate(3-) + AMP + L-aspartyl-tRNA(Asn)  (intracellular)
   Genes: BMNI_I0749

13. L-Serine:tRNA(Ser) ligase (AMP-forming), EC 6.1.1.11
   H(+) + diphosphate(3-) + AMP + L-seryl-tRNA(Ser) <-> ATP + L-serine + tRNA(Ser)  (intracellular)
   Genes: BMNI_I0871

14. L-serine:tRNASec ligase (AMP-forming), EC 6.1.1.11
   H(+) + ATP + L-serine + tRNA(Sec) <-> diphosphate(3-) + AMP + L-seryl-tRNA(Sec)  (intracellular)
   Genes: BMNI_I0871

15. L-Valine:tRNAVal ligase (AMP-forming), EC 6.1.1.9
   H(+) + diphosphate(3-) + AMP + L-valyl-tRNA(Val) <-> L-valine zwitterion + ATP + tRNA(Val)  (intracellular)
   Genes: BMNI_I0930

16. L-Alanine:tRNA(Ala) ligase (AMP-forming), EC 6.1.1.7
   H(+) + diphosphate(3-) + AMP + Ala-tRNA(Ala) <-> ATP + L-alanine zwitterion + tRNA(Ala)  (intracellular)
   Genes: BMNI_I1169

17. L-Lysine:tRNALys ligase (AMP-forming), EC 6.1.1.6
   H(+) + ATP + L-lysinium(1+) + MNXM95609 <-> diphosphate(3-) + AMP + L-lysyl-tRNA(Lys)  (intracellular)
   Genes: BMNI_II0737

18. L-Leucine:tRNA(Leu) ligase (AMP-forming), EC 6.1.1.4
   H(+) + diphosphate(3-) + AMP + Leu-tRNA(Leu) <-> L-leucine zwitterion + ATP + tRNA(Leu)  (intracellular)
   Genes: BMNI_I1729

19. L-Threonine:tRNA(Thr) ligase (AMP-forming), EC 6.1.1.3
   H(+) + diphosphate(3-) + AMP + L-threonyl-tRNA(Thr) <-> L-threonine zwitterion + ATP + tRNA(Thr)  (intracellular)
   Genes: BMNI_I1043

20. L-Tryptophan -tRNA(Trp) ligase (AMP-forming), EC 6.1.1.2
   H(+) + diphosphate(3-) + AMP + L-tryptophyl-tRNA(Trp) <-> ATP + tRNA(Trp) + L-tryptophan zwitterion  (intracellular)
   Genes: BMNI_I0142

21. L-Tyrosine:tRNA(Tyr) ligase (AMP-forming), EC 6.1.1.1
   H(+) + diphosphate(3-) + AMP + L-tyrosyl-tRNA(Tyr) <-> ATP + L-tyrosine zwitterion + tRNA(Tyr)  (intracellular)
   Genes: BMNI_I0911

22. L-proline:tRNA(Pro) ligase (AMP-forming), EC 6.1.1.15
   H(+) + diphosphate(3-) + AMP + L-prolyl-tRNA(Pro) <-> L-proline + ATP + tRNA(Pro)  (intracellular)
   Genes: BMNI_I0812

Genes: BMNI_II0975, BMNI_I0992, BMNI_I1117, BMNI_II0192, BMNI_II0180, BMNI_I2022, BMNI_I2023, BMNI_I0863, BMNI_I0675, BMNI_I0419, BMNI_I0420, BMNI_I0749, BMNI_I0871, BMNI_I0973, BMNI_I0930, BMNI_I1169, BMNI_II0737, BMNI_I1729, BMNI_I1043, BMNI_I0142, BMNI_I0911, BMNI_I0812, BMNI_I0583, BMNI_I0887, BMNI_II0559, BMNI_II0560, BMNI_II0951

Subsystem: Aminoacyl-tRNA biosynthesis